Pathway: Biosynthesis of siderophore group nonribosomal peptides - Yersinia pestis D182038
KEGG pathway ypx01053
Organism: Yersinia pestis D182038 (Prokaryotes > Bacteria > Enterobacteria > Yersinia)
Projected from a reference pathway through KEGG orthologs, so not all of it need apply to this organism.
Class: Metabolism > Metabolism of terpenoids and polyketides

[Reactions]
* Chorismate <=> Isochorismate (R01717, EC 5.4.4.2). Catalysed by menaquinone-specific isochorismate synthase: menF (YPD8_2176).
* 2,3-Dihydroxybenzoate => Enterochelin. 6 ATP + 3 2,3-Dihydroxybenzoate + 3 L-Serine <=> Enterochelin + 6 AMP + 6 Diphosphate (R07644, EC 6.3.2.14). Catalysed by enterobactin synthetase component D / holo-[acyl-carrier protein] synthase: YPD8_1538.
* Isochorismate => Salicylate. Isochorismate <=> Salicylate + Pyruvate (R06602, EC 4.2.99.21). Catalysed by salicylate synthetase: ybtS (YPD8_1864).

[Other genes on the map]
* YPD8_0678: putative siderophore biosysnthesis protein [K12240; EC 6.2.1.69]
* YPD8_0676: hypothetical protein [K12241]
* ybtE (YPD8_1875): yersiniabactin siderophore biosynthetic protein [K04783; EC 6.3.2.-]
* irp2 (YPD8_1870): yersiniabactin biosynthetic protein [K04784]
* YPD8_1873: yersiniabactin biosynthetic protein YbtU [K04785]
